ecoli (jotech/gapseq): 4-amino-2-methyl-5-diphosphomethylpyrimidine biosynthesis
Organism: an organism or community that the file does not name
3 reactions and 2 genes.

1. 4-amino-2-methyl-5-phosphomethylpyrimidine synthetase, EC 4.1.99.17
   H2O + NAD + AIR => 4 H+ + NADH + 2 Formate + 4-Amino-5-phosphomethyl-2-methylpyrimidine  (cytosol)
   Genes: NP_418422.1

2. ATP:4-amino-2-methyl-5-phosphomethylpyrimidine phosphotransferase, EC 2.7.4.7
   H+ + ATP + 4-Amino-5-phosphomethyl-2-methylpyrimidine <=> ADP + 4-Amino-2-methyl-5-diphosphomethylpyrimidine  (cytosol)
   Genes: NP_416606.1
   KEGG R04509; MetaNetX MNXR103045

3. thiC (gene name), EC 4.1.99.17
   S-Adenosyl-L-methionine + AIR => 2 H+ + L-Methionine + Formate + 4-Amino-5-phosphomethyl-2-methylpyrimidine + 5'-Deoxyadenosine + CO  (cytosol)
   Genes: NP_418422.1

Genes: NP_416606.1, NP_418422.1